AGORA2 Salmonella enterica subsp enterica serovar Agona str 21 H 10: ROS detoxification
Organism: Salmonella enterica subsp enterica serovar Agona str 21 H 10
3 reactions and 9 genes.

reaction | equation | compartment | EC | gene rule | PMID
SPODM: Superoxide Dismutase | 2 H+ + 2 superoxide -> Hydrogen peroxide + O2 | cytosol | 1.15.1.1 | SA21_RS14675 or (WP_000007294.1 or SA21_RS09785) or SA21_RS09825 or WP_000122632.1 | -
THIORDXi: hydrogen peroxide reductase (thioredoxin) | Hydrogen peroxide + Reduced thioredoxin -> 2 H2O + Oxidized thioredoxin | cytosol | 1.11.1.7 | SA21_RS23790 | -
r0010: Hydrogen-Peroxide:Hydrogen-Peroxide Oxidoreductase Ec:1.11.1.6 | 2 Hydrogen peroxide -> 2 H2O + O2 | cytosol | 1.11.1.6 | (SA21_RS19910 or WP_000019105.1 or SA21_RS22945) or (WP_000019105.1 or SA21_RS19910 or SA21_RS22945) | -

Genes: SA21_RS14675, WP_000007294.1, SA21_RS09785, SA21_RS09825, WP_000122632.1, SA21_RS23790, SA21_RS19910, WP_000019105.1, SA21_RS22945